Glycine, serine and threonine metabolism - Bacillus subtilis subsp. subtilis BAB-1
KEGG pathway bsy00260
Organism: Bacillus subtilis subsp. subtilis BAB-1 (Prokaryotes > Bacteria > Bacilli > Bacillus)
The steps and any description are KEGG's general ones. This genome's genes are matched to them by orthology.
Class: Metabolism > Amino acid metabolism

Threonine biosynthesis, aspartate => homoserine => threonine (module M00018, complete in this genome)
1. L-Aspartate => 4-Phospho-L-aspartate. ATP + L-Aspartate <=> ADP + 4-Phospho-L-aspartate (R00480, EC 2.7.2.4). Catalysed by aspartate kinase: I653_08610, I653_13590, I653_01925.
2. 4-Phospho-L-aspartate => L-Aspartate 4-semialdehyde. L-Aspartate 4-semialdehyde + Orthophosphate + NADP+ <=> 4-Phospho-L-aspartate + NADPH + H+ (R02291, EC 1.2.1.11). Catalysed by aspartate-semialdehyde dehydrogenase: I653_08605.
3. L-Aspartate 4-semialdehyde <=> L-Homoserine. L-Homoserine + NAD+ <=> L-Aspartate 4-semialdehyde + NADH + H+ (R01773, EC 1.1.1.3). Catalysed by homoserine dehydrogenase: I653_15545. Alternatively: L-Homoserine + NADP+ <=> L-Aspartate 4-semialdehyde + NADPH + H+ (R01775, EC 1.1.1.3). Catalysed by homoserine dehydrogenase: I653_15545.
4. L-Homoserine => O-Phospho-L-homoserine. ATP + L-Homoserine <=> ADP + O-Phospho-L-homoserine (R01771, EC 2.7.1.39). Catalysed by homoserine kinase: I653_15535.
5. O-Phospho-L-homoserine => L-Threonine. O-Phospho-L-homoserine + H2O <=> L-Threonine + Orthophosphate (R01466, EC 4.2.3.1). Catalysed by threonine synthase: I653_15540.

Betaine biosynthesis, choline => betaine (module M00555, complete in this genome)
1. Choline => Betaine aldehyde. Choline + NAD+ <=> Betaine aldehyde + NADH + H+ (R08557, EC 1.1.1.1). Catalysed by choline dehydrogenase: I653_14910. Alternatively: Choline + NADP+ <=> Betaine aldehyde + NADPH + H+ (R08558, EC 1.1.1.1). Catalysed by choline dehydrogenase: I653_14910.
2. Betaine aldehyde => Betaine. Betaine aldehyde + NAD+ + H2O <=> Betaine + NADH + 2 H+ (R02565, EC 1.2.1.8). Catalysed by betaine-aldehyde dehydrogenase: I653_14915. Alternatively: Betaine aldehyde + NADP+ + H2O <=> Betaine + NADPH + 2 H+ (R02566, EC 1.2.1.8). Catalysed by betaine-aldehyde dehydrogenase: I653_14915.

Serine biosynthesis, glycerate-3P => serine (module M00020, complete in this genome)
1. 3-Phospho-D-glycerate <=> 3-Phosphonooxypyruvate. 3-Phospho-D-glycerate + NAD+ <=> 3-Phosphonooxypyruvate + NADH + H+ (R01513, EC 1.1.1.95). Catalysed by D-3-phosphoglycerate dehydrogenase / 2-oxoglutarate reductase: I653_09650, I653_11030.
2. 3-Phosphonooxypyruvate <=> O-Phospho-L-serine. O-Phospho-L-serine + 2-Oxoglutarate <=> 3-Phosphonooxypyruvate + L-Glutamate (R04173, EC 2.6.1.52). Catalysed by phosphoserine aminotransferase: I653_05055.
3. O-Phospho-L-serine => L-Serine. O-Phospho-L-serine + H2O <=> L-Serine + Orthophosphate (R00582, EC 3.1.3.3). Catalysed by phosphoserine phosphatase: I653_13820.

Glycine cleavage system (module M00621, complete in this genome)
1. Glycine + Lipoylprotein <=> [Protein]-S8-aminomethyldihydrolipoyllysine + CO2 (R03425, EC 1.4.4.2). Catalysed by glycine cleavage system P protein (glycine dehydrogenase) subunit 1: I653_11800; glycine cleavage system P protein (glycine dehydrogenase) subunit 2: I653_11795.
2. [Protein]-S8-aminomethyldihydrolipoyllysine + Tetrahydrofolate <=> Dihydrolipoylprotein + 5,10-Methylenetetrahydrofolate + Ammonia (R04125, EC 2.1.2.10). Catalysed by glycine cleavage system T protein (aminomethyltransferase): gcvT (I653_11805).
3. Dihydrolipoylprotein => Lipoylprotein. Dihydrolipoylprotein + NAD+ <=> Lipoylprotein + NADH + H+ (R03815, EC 1.8.1.4). Catalysed by dihydrolipoyl dehydrogenase: I653_11540, acoL (I653_04060), I653_07505.
4. From the substrate of step 2: Glycine + Tetrahydrofolate => Ammonia + 5,10-Methylenetetrahydrofolate. Glycine + Tetrahydrofolate + NAD+ <=> 5,10-Methylenetetrahydrofolate + Ammonia + CO2 + NADH + H+ (R01221, EC 1.4.1.27). Catalysed by glycine cleavage system P protein (glycine dehydrogenase) subunit 1: I653_11800; glycine cleavage system P protein (glycine dehydrogenase) subunit 2: I653_11795; dihydrolipoyl dehydrogenase: I653_11540, acoL, I653_07505; glycine cleavage system T protein (aminomethyltransferase): gcvT; glycine cleavage system H protein: I653_15840.

Further reactions
- Glycine <=> L-Serine. 5,10-Methylenetetrahydrofolate + Glycine + H2O <=> Tetrahydrofolate + L-Serine (R00945, EC 2.1.2.1). Catalysed by glycine hydroxymethyltransferase: glyA (I653_18050).
- L-Serine => Pyruvate. L-Serine <=> Pyruvate + Ammonia (R00220, EC 4.3.1.17, 4.3.1.19). Catalysed by L-serine dehydratase: I653_08150, I653_08155; threonine dehydratase: I653_10335.
- L-Cystathionine <=> L-Cysteine. L-Cystathionine + H2O <=> L-Cysteine + Ammonia + 2-Oxobutanoate (R01001, EC 4.4.1.1). Catalysed by cystathionine gamma-lyase / homocysteine desulfhydrase: I653_12940.
- Glycine <=> L-2-Amino-3-oxobutanoic acid. Acetyl-CoA + Glycine <=> CoA + L-2-Amino-3-oxobutanoic acid (R00371, EC 2.3.1.29). Catalysed by glycine C-acetyltransferase: I653_08720.
- Aminoacetone => Methylglyoxal. Aminoacetone + H2O + Oxygen <=> Methylglyoxal + Ammonia + Hydrogen peroxide (R02529, EC 1.4.3.4). Catalysed by monoamine oxidase: I653_09845.
- L-Threonine => 2-Oxobutanoate. L-Threonine <=> 2-Oxobutanoate + Ammonia (R00996, EC 4.3.1.19). Catalysed by threonine dehydratase: I653_10335.
- L-Threonine => L-2-Amino-3-oxobutanoic acid. L-Threonine + NAD+ <=> L-2-Amino-3-oxobutanoic acid + NADH + H+ (R01465, EC 1.1.1.103). Catalysed by threonine 3-dehydrogenase: tdh (I653_08715).
- L-Serine <=> D-Serine (R00589, EC 5.1.1.10). Catalysed by amino-acid racemase: I653_16730.
- D-Serine <=> Pyruvate. D-Serine <=> Pyruvate + Ammonia (R00221, EC 4.3.1.18). Catalysed by D-serine dehydratase: I653_11385.
- L-Serine => Phosphatidylserine. CDP-diacylglycerol + L-Serine <=> CMP + Phosphatidylserine (R01800, EC 2.7.8.8). Catalysed by CDP-diacylglycerol---serine O-phosphatidyltransferase: I653_01105.
- L-Serine => L-Tryptophan. L-Serine + Indoleglycerol phosphate <=> L-Tryptophan + D-Glyceraldehyde 3-phosphate + H2O (R02722, EC 4.2.1.20). Catalysed by tryptophan synthase alpha chain: trpA (I653_10795); tryptophan synthase beta chain: I653_10800.
- D-Glycerate <=> Hydroxypyruvate. D-Glycerate + NAD+ <=> Hydroxypyruvate + NADH + H+ (R01388, EC 1.1.1.81). Catalysed by glyoxylate/hydroxypyruvate/2-ketogluconate reductase: I653_16880.
- D-Glycerate <=> Hydroxypyruvate. D-Glycerate + NADP+ <=> Hydroxypyruvate + NADPH + H+ (R01392, EC 1.1.1.79, 1.1.1.81). Catalysed by glyoxylate/hydroxypyruvate/2-ketogluconate reductase: I653_16880.
- D-Glycerate => 2-Phospho-D-glycerate. D-Glycerate + ATP <=> 2-Phospho-D-glycerate + ADP (R08572, EC 2.7.1.165). Catalysed by glycerate 2-kinase: I653_19655.
- 2-Phospho-D-glycerate <=> 3-Phospho-D-glycerate (R01518, EC 5.4.2.12). Catalysed by 2,3-bisphosphoglycerate-independent phosphoglycerate mutase: I653_16470.

Modules complete in this genome
- Serine biosynthesis, glycerate-3P => serine (M00020)
- Threonine biosynthesis, aspartate => homoserine => threonine (M00018)
- Betaine biosynthesis, choline => betaine (M00555)
- Glycine cleavage system (M00621)
